A KEGG organism pathway
Organism: Dolichospermum sp. DET69 (Prokaryotes > Bacteria > Cyanobacteriota > Dolichospermum)
Projected from a reference pathway through KEGG orthologs, so not all of it need apply to this organism.
Only part of this genome's gene assignments is listed here.

Genes
- groL (EZY12_12770): chaperonin GroEL [K04077; EC 5.6.1.7]
- groL (EZY12_20310): chaperonin GroEL [K04077; EC 5.6.1.7]
- htpG (EZY12_25105): molecular chaperone HtpG [K04079]

The pathway described above: Integrated stress response (ISR) signaling pathway - Dolichospermum sp. DET69
KEGG pathway dot04156
Class: Cellular Processes > Cell growth and death
